Path2Models BMID000000140646: D-Glutamine and D-glutamate metabolism
Organism: Erwinia amylovora (strain ATCC 49946 / CCPPB 0273 / Ea273 / 27-3)
7 reactions and 18 genes.
The model assigns no subsystems; reactions are grouped by the KEGG pathway of their KEGG reaction, so a group may be only a fragment of its pathway. Arrows are two-way because the pipeline did not curate directions.

- H2O + L-glutamine zwitterion ⇌ NH4(+) + L-glutamate in the intracellular. L-Glutamine amidohydrolase (EC 1.4.1.13, 1.4.7.1, 3.5.1.2, 3.5.1.38, 4.3.3.6, 6.3.5.4, 6.3.5.5), encoded by EAM_1757 or EAM_0032 or MetaCyc_GJAV_437_MONOMER or MetaCyc_GJAV_697_MONOMER or MetaCyc_GJAV_698_MONOMER or MetaCyc_GJAV_1195_MONOMER or MetaCyc_GJAV_1820_MONOMER or MetaCyc_GJAV_3204_MONOMER.
- H2O + NAD(+) + L-glutamate ⇌ H(+) + NADH(2-) + NH4(+) + 2-oxoglutarate in the intracellular. L-glutamate:NAD+ oxidoreductase (deaminating) (EC 1.4.1.2, 1.4.1.3, 1.4.1.4), encoded by EAM_1723 or EAM_1356 or EAM_3111.
- H2O + NADP(+) + L-glutamate ⇌ H(+) + NH4(+) + 2-oxoglutarate + NADPH in the intracellular. L-Glutamate:NADP+ oxidoreductase (deaminating) (EC 1.4.1.13, 1.4.1.2, 1.4.1.3, 1.4.1.4), encoded by EAM_1723 or EAM_1356 or EAM_3111 or MetaCyc_GJAV_3204_MONOMER or MetaCyc_GJAV_1786_MONOMER.
- NH4(+) + D-glutamate ⇌ D-glutamine + H2O in the intracellular. D-Glutamine amidohydrolase (EC 3.5.1.2, 3.5.1.35, 3.5.1.38), encoded by EAM_1757.
- L-glutamate ⇌ D-glutamate in the intracellular. glutamate racemase (EC 5.1.1.3), encoded by EAM_0147 or MetaCyc_GJAV_152_MONOMER.
- H(+) + ADP + phosphate + UDP-N-acetylmuramoyl-L-alanyl-D-glutamate(4-) ⇌ UDP-N-acetylmuramoyl-L-alaninate(3-) + ATP + D-glutamate in the intracellular. UDP-N-acetylmuramoyl-L-alanine:D-glutamate ligase(ADP-forming) (EC 6.3.2.9), encoded by EAM_0696 or MetaCyc_GJAV_733_MONOMER.
- H(+) + UDP-N-acetylmuramoyl-L-alaninate(3-) + ADP + phosphate ⇌ ATP + L-alanine zwitterion + UDP-N-acetyl-alpha-D-muramate in the intracellular. UDP-N-acetylmuramate:L-alanine ligase (ADP-forming) (EC 6.3.2.8), encoded by EAM_0699 or MetaCyc_GJAV_736_MONOMER.

Genes: EAM_1723, EAM_1356, EAM_3111, MetaCyc_GJAV_3204_MONOMER, MetaCyc_GJAV_1786_MONOMER, EAM_1757, EAM_0032, MetaCyc_GJAV_437_MONOMER, MetaCyc_GJAV_697_MONOMER, MetaCyc_GJAV_698_MONOMER, MetaCyc_GJAV_1195_MONOMER, MetaCyc_GJAV_1820_MONOMER, EAM_0699, MetaCyc_GJAV_736_MONOMER, EAM_0696, MetaCyc_GJAV_733_MONOMER, EAM_0147, MetaCyc_GJAV_152_MONOMER